Pathway: Metabolic pathways - Neisseria leonii (part 2 of 5)
KEGG pathway nln01100
Organism: Neisseria leonii (Prokaryotes > Bacteria > Betaproteobacteria > Neisseria)
Derived from the reference map by orthology, which does not show that the pathway is active here.
Only part of this genome's gene assignments is listed here.

Deoxyribonucleotide biosynthesis, ADP/GDP/CDP/UDP => dATP/dGTP/dCTP/dUTP (module M00053, complete in this genome)
Step 1: ADP <=> dADP. dADP + Thioredoxin disulfide + H2O <=> Thioredoxin + ADP (R02017, EC 1.17.4.1). Catalysed by ribonucleoside-diphosphate reductase alpha chain: nrdA (ORY85_04100); ribonucleoside-diphosphate reductase beta chain: nrdB (ORY85_04095).
Step 2: dADP <=> dATP. ATP + dADP <=> ADP + dATP (R01137, EC 2.7.4.6). Catalysed by nucleoside-diphosphate kinase: ndk (ORY85_04145).
Step 3: New starting compound: GDP <=> dGDP. dGDP + Thioredoxin disulfide + H2O <=> GDP + Thioredoxin (R02019, EC 1.17.4.1). Catalysed by ribonucleoside-diphosphate reductase alpha chain: nrdA; ribonucleoside-diphosphate reductase beta chain: nrdB.
Step 4: dGDP <=> dGTP. ATP + dGDP <=> ADP + dGTP (R01857, EC 2.7.4.6). Catalysed by nucleoside-diphosphate kinase: ndk.
Step 5: New starting compound: CDP <=> dCDP. dCDP + Thioredoxin disulfide + H2O <=> Thioredoxin + CDP (R02024, EC 1.17.4.1). Catalysed by ribonucleoside-diphosphate reductase alpha chain: nrdA; ribonucleoside-diphosphate reductase beta chain: nrdB.
Step 6: dCDP <=> dCTP. ATP + dCDP <=> ADP + dCTP (R02326, EC 2.7.4.6). Catalysed by nucleoside-diphosphate kinase: ndk.
Step 7: New starting compound: UDP <=> dUDP. dUDP + Thioredoxin disulfide + H2O <=> Thioredoxin + UDP (R02018, EC 1.17.4.1). Catalysed by ribonucleoside-diphosphate reductase alpha chain: nrdA; ribonucleoside-diphosphate reductase beta chain: nrdB.
Step 8: dUDP <=> dUTP. ATP + dUDP <=> ADP + dUTP (R02331, EC 2.7.4.6). Catalysed by nucleoside-diphosphate kinase: ndk.

Benzoate degradation, benzoate => catechol / methylbenzoate => methylcatechol (module M00551, complete in this genome)
Step 1: Benzoate <=> (1R,6S)-1,6-Dihydroxycyclohexa-2,4-diene-1-carboxylate. Benzoate + NADH + H+ + Oxygen <=> (1R,6S)-1,6-Dihydroxycyclohexa-2,4-diene-1-carboxylate + NAD+ (R05621, EC 1.14.12.10). Catalysed by benzoate/toluate 1,2-dioxygenase subunit alpha: benA (ORY85_09495); benzoate/toluate 1,2-dioxygenase subunit beta: benB (ORY85_09490); benzoate/toluate 1,2-dioxygenase reductase component: benC (ORY85_09485).
Step 2: (1R,6S)-1,6-Dihydroxycyclohexa-2,4-diene-1-carboxylate <=> Catechol. (1R,6S)-1,6-Dihydroxycyclohexa-2,4-diene-1-carboxylate + NAD+ <=> Catechol + NADH + CO2 + H+ (R00813, EC 1.3.1.25). Catalysed by dihydroxycyclohexadiene carboxylate dehydrogenase: ORY85_09480.
Step 3: New starting compound: Toluate <=> cis-1,2-Dihydroxy-4-methylcyclohexa-3,5-diene-1-carboxylate. Toluate + Oxygen + NADH + H+ <=> cis-1,2-Dihydroxy-4-methylcyclohexa-3,5-diene-1-carboxylate + NAD+ (R05290, EC 1.14.12.-). Catalysed by benzoate/toluate 1,2-dioxygenase subunit alpha: benA; benzoate/toluate 1,2-dioxygenase subunit beta: benB; benzoate/toluate 1,2-dioxygenase reductase component: benC.
Step 4: cis-1,2-Dihydroxy-4-methylcyclohexa-3,5-diene-1-carboxylate <=> 4-Methylcatechol. cis-1,2-Dihydroxy-4-methylcyclohexa-3,5-diene-1-carboxylate + NAD+ <=> 4-Methylcatechol + CO2 + NADH + H+ (R05292, EC 1.3.1.67). Catalysed by dihydroxycyclohexadiene carboxylate dehydrogenase: ORY85_09480.
Step 5: New starting compound: o-Toluate <=> 1,2-Dihydroxy-6-methylcyclohexa-3,5-dienecarboxylate. o-Toluate + Oxygen + NADH + H+ <=> 1,2-Dihydroxy-6-methylcyclohexa-3,5-dienecarboxylate + NAD+ (R05428, EC 1.14.12.-). Catalysed by benzoate/toluate 1,2-dioxygenase subunit alpha: benA; benzoate/toluate 1,2-dioxygenase subunit beta: benB; benzoate/toluate 1,2-dioxygenase reductase component: benC.
Step 6: 1,2-Dihydroxy-6-methylcyclohexa-3,5-dienecarboxylate <=> 2,3-Dihydroxytoluene. 1,2-Dihydroxy-6-methylcyclohexa-3,5-dienecarboxylate + NAD+ <=> 2,3-Dihydroxytoluene + NADH + CO2 + H+ (R05314, EC 1.3.1.68). Catalysed by dihydroxycyclohexadiene carboxylate dehydrogenase: ORY85_09480.
Step 7: New starting compound: m-Methylbenzoate <=> 1,6-Dihydroxy-5-methylcyclohexa-2,4-dienecarboxylate. m-Methylbenzoate + NADH + Oxygen + H+ <=> 1,6-Dihydroxy-5-methylcyclohexa-2,4-dienecarboxylate + NAD+ (R05665, EC 1.14.12.-). Catalysed by benzoate/toluate 1,2-dioxygenase subunit alpha: benA; benzoate/toluate 1,2-dioxygenase subunit beta: benB; benzoate/toluate 1,2-dioxygenase reductase component: benC.
Step 8: 1,6-Dihydroxy-5-methylcyclohexa-2,4-dienecarboxylate <=> 2,3-Dihydroxytoluene. 1,6-Dihydroxy-5-methylcyclohexa-2,4-dienecarboxylate + NAD+ <=> 2,3-Dihydroxytoluene + CO2 + NADH + H+ (R05309, EC 1.3.1.-). Catalysed by dihydroxycyclohexadiene carboxylate dehydrogenase: ORY85_09480.

PreQ1 biosynthesis, GTP => 7-Aminomethyl-7-deazaguanine (module M00988, complete in this genome)
Step 1: GTP <=> Formamidopyrimidine nucleoside triphosphate. GTP + H2O <=> Formamidopyrimidine nucleoside triphosphate (R00428, EC 3.5.4.16). Catalysed by GTP cyclohydrolase IB: folE2 (ORY85_01375).
Step 2: Formamidopyrimidine nucleoside triphosphate <=> 2,5-Diaminopyrimidine nucleoside triphosphate. Formamidopyrimidine nucleoside triphosphate + H2O <=> 2,5-Diaminopyrimidine nucleoside triphosphate + Formate (R05046, EC 3.5.4.16). Catalysed by GTP cyclohydrolase IB: folE2.
Step 3: 2,5-Diaminopyrimidine nucleoside triphosphate <=> 2,5-Diamino-6-(5'-triphosphoryl-3',4'-trihydroxy-2'-oxopentyl)-amino-4-oxopyrimidine (R05048, EC 3.5.4.16). Catalysed by GTP cyclohydrolase IB: folE2.
Step 4: 2,5-Diamino-6-(5'-triphosphoryl-3',4'-trihydroxy-2'-oxopentyl)-amino-4-oxopyrimidine <=> 7,8-Dihydroneopterin 3'-triphosphate. 7,8-Dihydroneopterin 3'-triphosphate + H2O <=> 2,5-Diamino-6-(5'-triphosphoryl-3',4'-trihydroxy-2'-oxopentyl)-amino-4-oxopyrimidine (R04639, EC 3.5.4.16). Catalysed by GTP cyclohydrolase IB: folE2.
Step 5: 7,8-Dihydroneopterin 3'-triphosphate <=> 6-Carboxy-5,6,7,8-tetrahydropterin. 7,8-Dihydroneopterin 3'-triphosphate + H2O <=> 6-Carboxy-5,6,7,8-tetrahydropterin + Acetaldehyde + Triphosphate (R09959, EC 4.1.2.50). Catalysed by 6-pyruvoyltetrahydropterin/6-carboxytetrahydropterin synthase: queD (ORY85_02515).
Step 6: 6-Carboxy-5,6,7,8-tetrahydropterin <=> 7-Carboxy-7-carbaguanine. 6-Carboxy-5,6,7,8-tetrahydropterin <=> 7-Carboxy-7-carbaguanine + Ammonia (R10002, EC 4.3.99.3). Catalysed by 7-carboxy-7-deazaguanine synthase: ORY85_02505.
Step 7: 7-Carboxy-7-carbaguanine <=> 7-Cyano-7-carbaguanine. 2 ATP + Ammonia + 7-Carboxy-7-carbaguanine <=> 2 AMP + 2 Diphosphate + 7-Cyano-7-carbaguanine (R09978, EC 6.3.4.20). Catalysed by 7-cyano-7-deazaguanine synthase: queC (ORY85_02520).
Step 8: 7-Cyano-7-carbaguanine <=> 7-Aminomethyl-7-carbaguanine. 7-Aminomethyl-7-carbaguanine + 2 NADP+ <=> 7-Cyano-7-carbaguanine + 2 NADPH + 2 H+ (R07605, EC 1.7.1.13). Catalysed by 7-cyano-7-deazaguanine reductase: queF (ORY85_05565).

Citrate cycle, first carbon oxidation, oxaloacetate => 2-oxoglutarate (module M00010, complete in this genome)
Step 1: Oxaloacetate + Acetyl-CoA <=> Citrate. Citrate + CoA <=> Acetyl-CoA + H2O + Oxaloacetate (R00351, EC 2.3.3.1, 2.3.3.5). Catalysed by citrate synthase: gltA (ORY85_03585); 2-methylcitrate synthase: prpC (ORY85_02030).
Step 2: Citrate <=> Isocitrate. Citrate <=> cis-Aconitate + H2O (R01325, EC 4.2.1.3). Catalysed by aconitate hydratase 2 / 2-methylisocitrate dehydratase: acnB (ORY85_02060). Then: Isocitrate <=> cis-Aconitate + H2O (R01900, EC 4.2.1.3). Catalysed by aconitate hydratase 2 / 2-methylisocitrate dehydratase: acnB. Alternatively: Citrate <=> Isocitrate (R01324, EC 4.2.1.3). Catalysed by aconitate hydratase 2 / 2-methylisocitrate dehydratase: acnB.
Step 3: Isocitrate <=> 2-Oxoglutarate. Isocitrate + NADP+ <=> Oxalosuccinate + NADPH + H+ (R01899, EC 1.1.1.42). Catalysed by isocitrate dehydrogenase: icd (ORY85_01720). Then: Oxalosuccinate <=> 2-Oxoglutarate + CO2 (R00268, EC 1.1.1.42). Catalysed by isocitrate dehydrogenase: icd. Alternatively: Isocitrate + NADP+ <=> 2-Oxoglutarate + CO2 + NADPH + H+ (R00267, EC 1.1.1.42). Catalysed by isocitrate dehydrogenase: icd.

UDP-MurNAc biosynthesis, Fru-6P => UDP-MurNAc (module M00995, complete in this genome)
Step 1: D-Fructose 6-phosphate <=> D-Glucosamine 6-phosphate. L-Glutamine + D-Fructose 6-phosphate <=> L-Glutamate + D-Glucosamine 6-phosphate (R00768, EC 2.6.1.16). Catalysed by glutamine---fructose-6-phosphate transaminase (isomerizing): glmS (ORY85_07045).
Step 2: D-Glucosamine 6-phosphate <=> alpha-D-Glucosamine 1-phosphate. alpha-D-Glucosamine 1-phosphate <=> D-Glucosamine 6-phosphate (R02060, EC 5.4.2.10). Catalysed by phosphoglucosamine mutase: glmM (ORY85_00860).
Step 3: alpha-D-Glucosamine 1-phosphate <=> N-Acetyl-alpha-D-glucosamine 1-phosphate. Acetyl-CoA + alpha-D-Glucosamine 1-phosphate <=> CoA + N-Acetyl-alpha-D-glucosamine 1-phosphate (R05332, EC 2.3.1.157). Catalysed by bifunctional UDP-N-acetylglucosamine pyrophosphorylase / glucosamine-1-phosphate N-acetyltransferase: glmU (ORY85_07035).
Step 4: N-Acetyl-alpha-D-glucosamine 1-phosphate <=> UDP-N-acetyl-alpha-D-glucosamine. UTP + N-Acetyl-alpha-D-glucosamine 1-phosphate <=> Diphosphate + UDP-N-acetyl-alpha-D-glucosamine (R00416, EC 2.7.7.23). Catalysed by bifunctional UDP-N-acetylglucosamine pyrophosphorylase / glucosamine-1-phosphate N-acetyltransferase: glmU.
Step 5: UDP-N-acetyl-alpha-D-glucosamine <=> UDP-N-acetyl-3-(1-carboxyvinyl)-D-glucosamine. Phosphoenolpyruvate + UDP-N-acetyl-alpha-D-glucosamine <=> UDP-N-acetyl-3-(1-carboxyvinyl)-D-glucosamine + Orthophosphate (R00660, EC 2.5.1.7). Catalysed by UDP-N-acetylglucosamine 1-carboxyvinyltransferase: murA (ORY85_08035).
Step 6: UDP-N-acetyl-3-(1-carboxyvinyl)-D-glucosamine <=> UDP-N-acetylmuramate. UDP-N-acetylmuramate + NAD+ <=> UDP-N-acetyl-3-(1-carboxyvinyl)-D-glucosamine + NADH + H+ (R03191, EC 1.3.1.98). Catalysed by UDP-N-acetylmuramate dehydrogenase: murB (ORY85_06145). Alternatively: UDP-N-acetylmuramate + NADP+ <=> UDP-N-acetyl-3-(1-carboxyvinyl)-D-glucosamine + NADPH + H+ (R03192, EC 1.3.1.98). Catalysed by UDP-N-acetylmuramate dehydrogenase: murB.

Methylcitrate cycle (module M00982, complete in this genome)
Step 1: Oxaloacetate + Propanoyl-CoA <=> 2-Methylcitrate. 2-Methylcitrate + CoA <=> Propanoyl-CoA + Oxaloacetate + H2O (R00931, EC 2.3.3.5). Catalysed by 2-methylcitrate synthase: prpC.
Step 2: 2-Methylcitrate <=> 2-Methyl-trans-aconitate. 2-Methylcitrate <=> 2-Methyl-trans-aconitate + H2O (R11263, EC 4.2.1.117). Catalysed by 2-methylcitrate dehydratase (2-methyl-trans-aconitate forming): acnD (ORY85_02005).
Step 3: 2-Methyl-trans-aconitate <=> (Z)-But-2-ene-1,2,3-tricarboxylate (R11264, EC 5.3.3.-). Catalysed by 2-methylaconitate isomerase: prpF (ORY85_03110).
Step 4: (Z)-But-2-ene-1,2,3-tricarboxylate <=> (2S,3R)-3-Hydroxybutane-1,2,3-tricarboxylate. (2S,3R)-3-Hydroxybutane-1,2,3-tricarboxylate <=> (Z)-But-2-ene-1,2,3-tricarboxylate + H2O (R04425, EC 4.2.1.99). Catalysed by aconitate hydratase 2 / 2-methylisocitrate dehydratase: acnB.
Step 5: (2S,3R)-3-Hydroxybutane-1,2,3-tricarboxylate <=> Succinate. (2S,3R)-3-Hydroxybutane-1,2,3-tricarboxylate <=> Pyruvate + Succinate (R00409, EC 4.1.3.30). Catalysed by methylisocitrate lyase: prpB (ORY85_02035).
Step 6: Succinate <=> Fumarate. Quinone + Succinate <=> Hydroquinone + Fumarate (R02164, EC 1.3.5.1). Catalysed by succinate dehydrogenase flavoprotein subunit: sdhA (ORY85_03570); succinate dehydrogenase cytochrome b subunit: sdhC (ORY85_03560); succinate dehydrogenase membrane anchor subunit: sdhD (ORY85_03565).
Step 7: Fumarate <=> (S)-Malate. Reaction R01082.
Step 8: (S)-Malate <=> Oxaloacetate. (S)-Malate + Quinone <=> Oxaloacetate + Hydroquinone (R00361, EC 1.1.5.4). Catalysed by malate dehydrogenase (quinone): mqo (ORY85_03105).

Shikimate pathway, phosphoenolpyruvate + erythrose-4P => chorismate (module M00022, complete in this genome)
Step 1: Phosphoenolpyruvate + D-Erythrose 4-phosphate <=> 2-Dehydro-3-deoxy-D-arabino-heptonate 7-phosphate. Phosphoenolpyruvate + D-Erythrose 4-phosphate + H2O <=> 2-Dehydro-3-deoxy-D-arabino-heptonate 7-phosphate + Orthophosphate (R01826, EC 2.5.1.54). Catalysed by 3-deoxy-7-phosphoheptulonate synthase: aroG (ORY85_07925).
Step 2: 2-Dehydro-3-deoxy-D-arabino-heptonate 7-phosphate <=> 3-Dehydroquinate. 2-Dehydro-3-deoxy-D-arabino-heptonate 7-phosphate <=> 3-Dehydroquinate + Orthophosphate (R03083, EC 4.2.3.4). Catalysed by 3-dehydroquinate synthase: aroB (ORY85_06165).
Step 3: 3-Dehydroquinate <=> 3-Dehydroshikimate. 3-Dehydroquinate <=> 3-Dehydroshikimate + H2O (R03084, EC 4.2.1.10). Catalysed by 3-dehydroquinate dehydratase II: aroQ (ORY85_05985).
Step 4: 3-Dehydroshikimate <=> Shikimate. Shikimate + NADP+ <=> 3-Dehydroshikimate + NADPH + H+ (R02413, EC 1.1.1.25). Catalysed by shikimate dehydrogenase: aroE (ORY85_08920).
Step 5: Shikimate <=> Shikimate 3-phosphate. Reaction R02412.
Step 6: Shikimate 3-phosphate <=> 5-O-(1-Carboxyvinyl)-3-phosphoshikimate. Phosphoenolpyruvate + Shikimate 3-phosphate <=> Orthophosphate + 5-O-(1-Carboxyvinyl)-3-phosphoshikimate (R03460, EC 2.5.1.19). Catalysed by 3-phosphoshikimate 1-carboxyvinyltransferase: aroA (ORY85_04890).
Step 7: 5-O-(1-Carboxyvinyl)-3-phosphoshikimate <=> Chorismate. 5-O-(1-Carboxyvinyl)-3-phosphoshikimate <=> Chorismate + Orthophosphate (R01714, EC 4.2.3.5). Catalysed by chorismate synthase: aroC (ORY85_01670).

Ornithine biosynthesis, glutamate => ornithine (module M00028, complete in this genome)
Step 1: L-Glutamate <=> N-Acetyl-L-glutamate. Acetyl-CoA + L-Glutamate <=> CoA + N-Acetyl-L-glutamate (R00259, EC 2.3.1.1). Catalysed by glutamate N-acetyltransferase / amino-acid N-acetyltransferase: argJ (ORY85_00895); amino-acid N-acetyltransferase: argA (ORY85_10415).
Step 2: N-Acetyl-L-glutamate <=> N-Acetyl-L-glutamate 5-phosphate. ATP + N-Acetyl-L-glutamate <=> ADP + N-Acetyl-L-glutamate 5-phosphate (R02649, EC 2.7.2.8). Catalysed by acetylglutamate kinase: argB (ORY85_01695).
Step 3: N-Acetyl-L-glutamate 5-phosphate <=> N-Acetyl-L-glutamate 5-semialdehyde. N-Acetyl-L-glutamate 5-semialdehyde + Orthophosphate + NADP+ <=> N-Acetyl-L-glutamate 5-phosphate + NADPH + H+ (R03443, EC 1.2.1.38). Catalysed by N-acetyl-gamma-glutamyl-phosphate reductase: argC (ORY85_01690).
Step 4: N-Acetyl-L-glutamate 5-semialdehyde <=> N-Acetylornithine. N-Acetylornithine + 2-Oxoglutarate <=> N-Acetyl-L-glutamate 5-semialdehyde + L-Glutamate (R02283, EC 2.6.1.11). Catalysed by acetylornithine/N-succinyldiaminopimelate aminotransferase: ORY85_04515.
Step 5: N-Acetylornithine <=> L-Ornithine. N-Acetylornithine + L-Glutamate <=> L-Ornithine + N-Acetyl-L-glutamate (R02282, EC 2.3.1.35). Catalysed by glutamate N-acetyltransferase / amino-acid N-acetyltransferase: argJ.

Guanine ribonucleotide biosynthesis, IMP => GDP,GTP (module M00050, complete in this genome)
Step 1: IMP <=> Xanthosine 5'-phosphate. IMP + NAD+ + H2O <=> Xanthosine 5'-phosphate + NADH + H+ (R01130, EC 1.1.1.205). Catalysed by IMP dehydrogenase: guaB (ORY85_04330).
Step 2: Xanthosine 5'-phosphate <=> GMP. ATP + Xanthosine 5'-phosphate + Ammonia <=> AMP + Diphosphate + GMP (R01230, EC 6.3.5.2). Catalysed by GMP synthase (glutamine-hydrolysing): guaA (ORY85_10510). Alternatively: ATP + Xanthosine 5'-phosphate + L-Glutamine + H2O <=> AMP + Diphosphate + GMP + L-Glutamate (R01231, EC 6.3.5.2). Catalysed by GMP synthase (glutamine-hydrolysing): guaA.
Step 3: GMP <=> GDP. ATP + GMP <=> ADP + GDP (R00332, EC 2.7.4.8). Catalysed by guanylate kinase: gmk (ORY85_04545).
Step 4: GDP <=> GTP. ATP + GDP <=> ADP + GTP (R00330, EC 2.7.4.6). Catalysed by nucleoside-diphosphate kinase: ndk.

Coenzyme A biosynthesis, pantothenate => CoA (module M00120, complete in this genome)
Step 1: Pantothenate <=> D-4'-Phosphopantothenate. ATP + Pantothenate <=> ADP + D-4'-Phosphopantothenate (R03018, EC 2.7.1.33). Catalysed by biotin---[acetyl-CoA-carboxylase] ligase / type III pantothenate kinase: ORY85_06035.
Step 2: D-4'-Phosphopantothenate <=> (R)-4'-Phosphopantothenoyl-L-cysteine. CTP + D-4'-Phosphopantothenate + L-Cysteine <=> CMP + Diphosphate + (R)-4'-Phosphopantothenoyl-L-cysteine (R04231, EC 6.3.2.5). Catalysed by phosphopantothenoylcysteine decarboxylase / phosphopantothenate---cysteine ligase: coaBC (ORY85_02460).
Step 3: (R)-4'-Phosphopantothenoyl-L-cysteine <=> Pantetheine 4'-phosphate. (R)-4'-Phosphopantothenoyl-L-cysteine <=> Pantetheine 4'-phosphate + CO2 (R03269, EC 4.1.1.36). Catalysed by phosphopantothenoylcysteine decarboxylase / phosphopantothenate---cysteine ligase: coaBC.
Step 4: Pantetheine 4'-phosphate <=> Dephospho-CoA. ATP + Pantetheine 4'-phosphate <=> Diphosphate + Dephospho-CoA (R03035, EC 2.7.7.3). Catalysed by pantetheine-phosphate adenylyltransferase: coaD (ORY85_06520).
Step 5: Dephospho-CoA <=> CoA. ATP + Dephospho-CoA <=> ADP + CoA (R00130, EC 2.7.1.24). Catalysed by dephospho-CoA kinase: coaE (ORY85_00205).

Pyrimidine deoxyribonucleotide biosynthesis, UDP => dTTP (module M00938, complete in this genome)
Step 1: UDP <=> dUDP. Reaction R02018 (nrdA, nrdB), as in step 7 of module M00053.
Step 2: dUDP <=> dUTP. Reaction R02331 (ndk), as in step 8 of module M00053.
Step 3: dUTP <=> dUMP. dUTP + H2O <=> dUMP + Diphosphate (R02100, EC 3.6.1.23). Catalysed by dUTP diphosphatase: dut (ORY85_04505).
Step 4: dUMP <=> dTMP. Reaction R02101 or R06613.
Step 5: dTMP <=> dTDP. ATP + dTMP <=> ADP + dTDP (R02094, EC 2.7.4.9). Catalysed by dTMP kinase: tmk (ORY85_00970).
Step 6: dTDP <=> dTTP. ATP + dTDP <=> ADP + dTTP (R02093, EC 2.7.4.6). Catalysed by nucleoside-diphosphate kinase: ndk.

Tryptophan biosynthesis, chorismate => tryptophan (module M00023, complete in this genome)
Step 1: Chorismate <=> Anthranilate. Chorismate + Ammonia <=> Anthranilate + Pyruvate + H2O (R00985, EC 4.1.3.27). Catalysed by anthranilate synthase component I: trpE (ORY85_00700). Alternatively: Chorismate + L-Glutamine <=> Anthranilate + Pyruvate + L-Glutamate (R00986, EC 4.1.3.27). Catalysed by anthranilate synthase component I: trpE.
Step 2: Anthranilate <=> N-(5-Phospho-D-ribosyl)anthranilate. Reaction R01073.
Step 3: N-(5-Phospho-D-ribosyl)anthranilate <=> 1-(2-Carboxyphenylamino)-1-deoxy-D-ribulose 5-phosphate. Reaction R03509.
Step 4: 1-(2-Carboxyphenylamino)-1-deoxy-D-ribulose 5-phosphate <=> Indoleglycerol phosphate. 1-(2-Carboxyphenylamino)-1-deoxy-D-ribulose 5-phosphate <=> Indoleglycerol phosphate + CO2 + H2O (R03508, EC 4.1.1.48). Catalysed by indole-3-glycerol phosphate synthase: trpC (ORY85_06245).
Step 5: Indoleglycerol phosphate <=> L-Tryptophan. L-Serine + Indoleglycerol phosphate <=> L-Tryptophan + D-Glyceraldehyde 3-phosphate + H2O (R02722, EC 4.2.1.20). Catalysed by tryptophan synthase alpha chain: trpA (ORY85_00810).

ADP-LDmanHep biosynthesis, sedoheptulose-7P => ADP-LDmanHep (module M00064, complete in this genome)
Step 1: Sedoheptulose 7-phosphate <=> D-glycero-beta-D-manno-Heptose 7-phosphate (R05645, EC 5.3.1.28). Catalysed by D-sedoheptulose 7-phosphate isomerase: ORY85_06615.
Step 2: D-glycero-beta-D-manno-Heptose 7-phosphate <=> D-glycero-beta-D-manno-Heptose 1,7-bisphosphate. ATP + D-glycero-beta-D-manno-Heptose 7-phosphate <=> ADP + D-glycero-beta-D-manno-Heptose 1,7-bisphosphate (R05646, EC 2.7.1.167). Catalysed by D-glycero-beta-D-manno-heptose-7-phosphate kinase: rfaE1 (ORY85_10280).
Step 3: D-glycero-beta-D-manno-Heptose 1,7-bisphosphate <=> D-glycero-beta-D-manno-Heptose 1-phosphate. D-glycero-beta-D-manno-Heptose 1,7-bisphosphate + H2O <=> D-glycero-beta-D-manno-Heptose 1-phosphate + Orthophosphate (R05647, EC 3.1.3.82). Catalysed by D-glycero-D-manno-heptose 1,7-bisphosphate phosphatase: gmhB (ORY85_05605).
Step 4: D-glycero-beta-D-manno-Heptose 1-phosphate <=> ADP-D-glycero-beta-D-manno-heptose. Reaction R05644.
Step 5: ADP-D-glycero-beta-D-manno-heptose <=> ADP-L-glycero-beta-D-manno-heptose (R05176, EC 5.1.3.20). Catalysed by ADP-L-glycero-D-manno-heptose 6-epimerase: rfaD (ORY85_05360).

Glycolysis, core module involving three-carbon compounds (module M00002, complete in this genome)
Step 1: Glycerone phosphate <=> D-Glyceraldehyde 3-phosphate. D-Glyceraldehyde 3-phosphate <=> Glycerone phosphate (R01015, EC 5.3.1.1). Catalysed by triosephosphate isomerase (TIM): tpiA (ORY85_06595).
Step 2: D-Glyceraldehyde 3-phosphate <=> 3-Phospho-D-glyceroyl phosphate. D-Glyceraldehyde 3-phosphate + Orthophosphate + NAD+ <=> 3-Phospho-D-glyceroyl phosphate + NADH + H+ (R01061, EC 1.2.1.12). Catalysed by glyceraldehyde 3-phosphate dehydrogenase (phosphorylating): gap (ORY85_07780), gap (ORY85_09370).
Step 3: 3-Phospho-D-glyceroyl phosphate <=> 3-Phospho-D-glycerate. Reaction R01512.
Step 4: 3-Phospho-D-glycerate <=> 2-Phospho-D-glycerate. Reaction R01518.
Step 5: 2-Phospho-D-glycerate <=> Phosphoenolpyruvate. 2-Phospho-D-glycerate <=> Phosphoenolpyruvate + H2O (R00658, EC 4.2.1.11). Catalysed by enolase 1/2/3: eno (ORY85_04335).
Step 6: Phosphoenolpyruvate <=> Pyruvate. ATP + Pyruvate <=> ADP + Phosphoenolpyruvate (R00200, EC 2.7.1.40). Catalysed by pyruvate kinase: pyk (ORY85_10060).

Glycine cleavage system (module M00621, complete in this genome)
Step 1: Glycine + Lipoylprotein <=> [Protein]-S8-aminomethyldihydrolipoyllysine + CO2 (R03425, EC 1.4.4.2). Catalysed by glycine cleavage system P protein (glycine dehydrogenase): gcvP (ORY85_02190).
Step 2: [Protein]-S8-aminomethyldihydrolipoyllysine + Tetrahydrofolate <=> Dihydrolipoylprotein + 5,10-Methylenetetrahydrofolate + Ammonia (R04125, EC 2.1.2.10). Catalysed by glycine cleavage system T protein (aminomethyltransferase): gcvT (ORY85_02145).
Step 3: Dihydrolipoylprotein <=> Lipoylprotein. Dihydrolipoylprotein + NAD+ <=> Lipoylprotein + NADH + H+ (R03815, EC 1.8.1.4). Catalysed by dihydrolipoyl dehydrogenase: ORY85_09715.
Step 4: From the substrate of step 2: Glycine + Tetrahydrofolate <=> Ammonia + 5,10-Methylenetetrahydrofolate. Glycine + Tetrahydrofolate + NAD+ <=> 5,10-Methylenetetrahydrofolate + Ammonia + CO2 + NADH + H+ (R01221, EC 1.4.1.27). Catalysed by glycine cleavage system P protein (glycine dehydrogenase): gcvP; dihydrolipoyl dehydrogenase: ORY85_09715; glycine cleavage system T protein (aminomethyltransferase): gcvT; glycine cleavage system H protein: gcvH (ORY85_02155).

dTDP-L-Rha biosynthesis, Glc-1P => dTDP-L-Rha (module M00793, complete in this genome)
Step 1: D-Glucose 1-phosphate <=> dTDP-glucose. dTTP + D-Glucose 1-phosphate <=> Diphosphate + dTDP-glucose (R02328, EC 2.7.7.24). Catalysed by glucose-1-phosphate thymidylyltransferase: rfbA (ORY85_05900).
Step 2: dTDP-glucose <=> dTDP-4-oxo-6-deoxy-D-glucose. dTDP-glucose <=> dTDP-4-oxo-6-deoxy-D-glucose + H2O (R06513, EC 4.2.1.46). Catalysed by dTDP-glucose 4,6-dehydratase: rfbB (ORY85_05905).
Step 3: dTDP-4-oxo-6-deoxy-D-glucose <=> dTDP-4-dehydro-beta-L-rhamnose (R06514, EC 5.1.3.13). Catalysed by dTDP-4-dehydrorhamnose 3,5-epimerase: rfbC (ORY85_05890).
Step 4: dTDP-4-dehydro-beta-L-rhamnose <=> dTDP-L-rhamnose. dTDP-L-rhamnose + NADP+ <=> dTDP-4-dehydro-beta-L-rhamnose + NADPH + H+ (R02777, EC 1.1.1.133). Catalysed by dTDP-4-dehydrorhamnose reductase: rfbD (ORY85_05895), rfbD (ORY85_09605).

Lipoic acid biosynthesis, plants and bacteria, octanoyl-ACP => dihydrolipoyl-E2/H (module M00881, complete in this genome)
Step 1: Octanoyl-[acp] <=> [Lipoyl-carrier protein E2]-N6-octanoyl-L-lysine. Octanoyl-[acp] + Lipoyl-carrier protein E2 <=> [Lipoyl-carrier protein E2]-N6-octanoyl-L-lysine + Acyl-carrier protein (R12427, EC 2.3.1.181). Catalysed by lipoyl(octanoyl) transferase: lipB (ORY85_02315).
Step 2: [Lipoyl-carrier protein E2]-N6-octanoyl-L-lysine <=> Enzyme N6-(dihydrolipoyl)lysine. [Lipoyl-carrier protein E2]-N6-octanoyl-L-lysine + [Fe-S] cluster scaffold protein carrying a [4Fe-4S]2+ cluster + 2 S-Adenosyl-L-methionine + 2 Reduced [2Fe-2S] ferredoxin + 8 H+ <=> Enzyme N6-(dihydrolipoyl)lysine + [Fe-S] cluster scaffold protein + 2 Hydrogen sulfide + 4 Fe2+ + 2 L-Methionine + 2 5'-Deoxyadenosine + 2 Oxidized [2Fe-2S] ferredoxin (R12423, EC 2.8.1.8). Catalysed by lipoyl synthase: lipA (ORY85_02310).
Step 3: From the substrate of step 1: Octanoyl-[acp] <=> [Glycine cleavage system H]-N6-octanoyl-L-lysine. Octanoyl-[acp] + Glycine cleavage system H <=> [Glycine cleavage system H]-N6-octanoyl-L-lysine + Acyl-carrier protein (R12428, EC 2.3.1.181). Catalysed by lipoyl(octanoyl) transferase: lipB.
Step 4: [Glycine cleavage system H]-N6-octanoyl-L-lysine <=> Dihydrolipoylprotein. [Glycine cleavage system H]-N6-octanoyl-L-lysine + [Fe-S] cluster scaffold protein carrying a [4Fe-4S]2+ cluster + 2 S-Adenosyl-L-methionine + 2 Reduced [2Fe-2S] ferredoxin + 8 H+ <=> Dihydrolipoylprotein + [Fe-S] cluster scaffold protein + 2 Hydrogen sulfide + 4 Fe2+ + 2 L-Methionine + 2 5'-Deoxyadenosine + 2 Oxidized [2Fe-2S] ferredoxin (R12424, EC 2.8.1.8). Catalysed by lipoyl synthase: lipA.

Phenylalanine biosynthesis, chorismate => phenylpyruvate => phenylalanine (module M00024, complete in this genome)
Step 1: Chorismate <=> Prephenate (R01715, EC 5.4.99.5). Catalysed by chorismate mutase / prephenate dehydratase: pheA (ORY85_00840).
Step 2: Prephenate <=> Phenylpyruvate. Prephenate <=> Phenylpyruvate + H2O + CO2 (R01373, EC 4.2.1.51). Catalysed by chorismate mutase / prephenate dehydratase: pheA.
Step 3: Phenylpyruvate <=> L-Phenylalanine. L-Phenylalanine + 2-Oxoglutarate <=> Phenylpyruvate + L-Glutamate (R00694, EC 2.6.1.57, 2.6.1.9). Catalysed by histidinol-phosphate aminotransferase: hisC; aromatic-amino-acid transaminase: ORY85_06255.

Adenine ribonucleotide biosynthesis, IMP => ADP,ATP (module M00049, complete in this genome)
Step 1: IMP <=> N6-(1,2-Dicarboxyethyl)-AMP. Reaction R01135.
Step 2: N6-(1,2-Dicarboxyethyl)-AMP <=> AMP. N6-(1,2-Dicarboxyethyl)-AMP <=> Fumarate + AMP (R01083, EC 4.3.2.2). Catalysed by adenylosuccinate lyase: purB.
Step 3: AMP <=> ADP. ATP + AMP <=> 2 ADP (R00127, EC 2.7.4.3). Catalysed by adenylate kinase: adk (ORY85_09640).
Step 4: ADP <=> ATP. ATP + NDP <=> ADP + Nucleoside triphosphate (R00331, EC 2.7.4.6). Catalysed by nucleoside-diphosphate kinase: ndk.

Biotin biosynthesis, pimeloyl-ACP/CoA => biotin (module M00123, complete in this genome)
Step 1: Pimeloyl-[acyl-carrier protein] <=> 8-Amino-7-oxononanoate. Reaction R10124.
Step 2: New starting compound: Pimeloyl-CoA <=> 8-Amino-7-oxononanoate. Reaction R03210.
Step 3: 8-Amino-7-oxononanoate <=> 7,8-Diaminononanoate. S-Adenosyl-L-methionine + 8-Amino-7-oxononanoate <=> S-Adenosyl-4-methylthio-2-oxobutanoate + 7,8-Diaminononanoate (R03231, EC 2.6.1.62). Catalysed by adenosylmethionine---8-amino-7-oxononanoate aminotransferase: bioA (ORY85_09545).
Step 4: 7,8-Diaminononanoate <=> Dethiobiotin. ATP + 7,8-Diaminononanoate + CO2 <=> ADP + Orthophosphate + Dethiobiotin (R03182, EC 6.3.3.3). Catalysed by dethiobiotin synthetase: bioD (ORY85_05405).
Step 5: Dethiobiotin <=> Biotin. Dethiobiotin + Sulfur donor + 2 S-Adenosyl-L-methionine + 2 e- + 2 H+ <=> Biotin + 2 L-Methionine + 2 5'-Deoxyadenosine (R01078, EC 2.8.1.6). Catalysed by biotin synthase: bioB (ORY85_08685).

Betaine biosynthesis, choline => betaine (module M00555, complete in this genome)
Step 1: Choline <=> Betaine aldehyde. Choline + Acceptor <=> Betaine aldehyde + Reduced acceptor (R01025, EC 1.1.99.1). Catalysed by choline dehydrogenase: betA (ORY85_08990).
Step 2: Betaine aldehyde <=> Betaine. Betaine aldehyde + NAD+ + H2O <=> Betaine + NADH + 2 H+ (R02565, EC 1.2.1.8). Catalysed by betaine-aldehyde dehydrogenase: betB (ORY85_08980). Alternatively: Betaine aldehyde + NADP+ + H2O <=> Betaine + NADPH + 2 H+ (R02566, EC 1.2.1.8). Catalysed by betaine-aldehyde dehydrogenase: betB.

Catechol ortho-cleavage, catechol => 3-oxoadipate (module M00568, complete in this genome)
Step 1: Catechol <=> cis,cis-Muconate. Catechol + Oxygen <=> cis,cis-Muconate (R00817, EC 1.13.11.1). Catalysed by catechol 1,2-dioxygenase: catA (ORY85_09500).
Step 2: cis,cis-Muconate <=> (S)-5-Oxo-2,5-dihydrofuran-2-acetate. Reaction R06989.
Step 3: (S)-5-Oxo-2,5-dihydrofuran-2-acetate <=> 2-Oxo-2,3-dihydrofuran-5-acetate (R06990, EC 5.3.3.4). Catalysed by muconolactone D-isomerase: catC (ORY85_09505).
Step 4: 2-Oxo-2,3-dihydrofuran-5-acetate <=> 3-Oxoadipate. 2-Oxo-2,3-dihydrofuran-5-acetate + H2O <=> 3-Oxoadipate (R02991, EC 3.1.1.24). Catalysed by 3-oxoadipate enol-lactonase: pcaD (ORY85_09455).

Leucine biosynthesis, 2-oxoisovalerate => 2-oxoisocaproate (module M00432, complete in this genome)
Step 1: 3-Methyl-2-oxobutanoic acid + Acetyl-CoA <=> alpha-Isopropylmalate. Reaction R01213.
Step 2: alpha-Isopropylmalate => (2R,3S)-3-Isopropylmalate. alpha-Isopropylmalate <=> 2-Isopropylmaleate + H2O (R03968, EC 4.2.1.33). Catalysed by 3-isopropylmalate/(R)-2-methylmalate dehydratase large subunit: leuC (ORY85_04395); 3-isopropylmalate/(R)-2-methylmalate dehydratase small subunit: leuD (ORY85_04405). Then: (2R,3S)-3-Isopropylmalate <=> 2-Isopropylmaleate + H2O (R04001, EC 4.2.1.33). Catalysed by 3-isopropylmalate/(R)-2-methylmalate dehydratase large subunit: leuC; 3-isopropylmalate/(R)-2-methylmalate dehydratase small subunit: leuD.
